AGORA2 Lactobacillus paracasei subsp tolerans Lpl14: Glyoxylate and dicarboxylate metabolism
Organism: Lactobacillus paracasei subsp tolerans Lpl14
10 reactions and 11 genes.
Reactions are grouped by the subsystem they have in other AGORA2 strains.

reaction | equation | compartment | EC | gene rule | PMID
GCALDD: Glycolaldehyde Dehydrogenase | glycolaldehyde + H2O + NAD+ → glycolate + 2 H+ + NADH | cytoplasm | 1.2.1.21 | LPL14_RS03705 | -
GCALDL: Glycoaldehyde:CO2 ligase | CO2 + glycolaldehyde → H+ + 3-hydroxypyruvate | cytoplasm | 4.1.1.40 | LPL14_RS06375 or LPL14_RS06370 or WP_003565067.1 | -
HPYRI: hydroxypyruvate isomerase | 3-hydroxypyruvate ⇌ 2-Hydroxy-3-oxopropanoate | cytoplasm | 5.3.1.22 | WP_003573960.1 or WP_003563739.1 | -
TRSAR: tartronate semialdehyde reductase irreversible | 2-Hydroxy-3-oxopropanoate + H+ + NADH → D-glycerate + NAD+ | cytoplasm | - | LPL14_RS07620 or LPL14_RS07620 | -
GLYCK2: Glycerate Kinase | ATP + D-glycerate → D-Glycerate 2-phosphate + ADP + H+ | cytoplasm | 2.7.1.165, 2.7.1.31 | LPL14_RS06800 | -
TRSARry: tartronate semialdehyde reductase, NADP | 2-Hydroxy-3-oxopropanoate + H+ + NADPH ⇌ D-glycerate + NADP+ | cytoplasm | 1.1.1.60 | LPL14_RS07620 or LPL14_RS07620 | -
GLXO1: Glyoxylate Oxidase | glyoxylate + H2O + NAD+ → 2 H+ + NADH + oxalate(2-) | cytoplasm | - | WP_003588856.1 | -
GLYCLTDx: Glycolate dehydrogenase (NAD) | glyoxylate + H+ + NADH → glycolate + NAD+ | cytoplasm | 1.1.1.26 | (LPL14_RS01785 and LPL14_RS01785) or LPL14_RS01785 | -
GLYCLTDy: Glycolate Dehydrogenase (NADP) | glyoxylate + H+ + NADPH → glycolate + NADP+ | cytoplasm | 1.1.1.79 | LPL14_RS01785 and LPL14_RS01785 | -
PGLYCP: Phosphoglycolate Phosphatase | 2-phosphonatoglycolate(3-) + H2O → glycolate + phosphate | cytoplasm | 3.1.3.18 | LPL14_RS12565 | -